One subsystem of MD2 (SystemsBioinformatics/pub-data), a genome-scale metabolic model of Pseudomonas putida KT2440: 22 reactions and 26 genes.

- 2-Dehydro-D-gluconate + ATP + 2 H+ → 6-Phospho-2-dehydro-D-gluconate + ADP in the cytosol. Dehydrogluconokinase (EC 2.7.1.13), encoded by PP_3378.
- 6-Phospho-2-dehydro-D-gluconate + NADPH ⇌ 6-Phospho-D-gluconate + 2 H+ + NADP+ in the cytosol. Phosphogluconate 2 dehydrogenase (EC 1.1.1.43), encoded by PP_3376.
- 6-Phospho-D-gluconate → 2-Dehydro-3-deoxy-D-gluconate 6-phosphate + H2O in the cytosol. 6-phosphogluconate dehydratase (EC 4.2.1.12), encoded by PP_1010.
- 2-Dehydro-3-deoxy-D-gluconate 6-phosphate → Glyceraldehyde 3-phosphate + Pyruvate in the cytosol. 2-dehydro-3-deoxy-phosphogluconate aldolase (EC 4.1.2.14, 4.1.2.55), encoded by PP_1024.
- D-Fructose 1,6-bisphosphate ⇌ Dihydroxyacetone phosphate + Glyceraldehyde 3-phosphate in the cytosol. Fructose-bisphosphate aldolase (EC 4.1.2.13), encoded by PP_4960.
- CoA + NAD+ + Pyruvate → Acetyl-CoA + CO2 + NADH in the cytosol. Pyruvate dehydrogenase (EC 1.2.1.-, 1.2.1.51, 1.2.4.1, 1.8.1.4, 2.3.1.12), encoded by (PP_5366 and PP_0338 and PP_0339) or (PP_0338 and PP_0339 and PP_4187).
- ATP + H2O + Pyruvate → AMP + 2 H+ + Phosphoenolpyruvate + Phosphate in the cytosol. Phosphoenolpyruvate synthase (EC 2.7.9.2), encoded by PP_2082.
- CO2 + H2O + Phosphoenolpyruvate → H+ + Oxaloacetate + Phosphate in the cytosol. Phosphoenolpyruvate carboxylase (EC 4.1.1.31), encoded by PP_1505.
- H+ + Oxaloacetate → CO2 + Pyruvate in the cytosol. Oxaloacetate decarboxylase (EC 1.1.1.38, 1.1.1.40, 4.1.1.-, 4.1.1.3), encoded by PP_5346.
- D-Fructose 1,6-bisphosphate + H2O → D-Fructose 6-phosphate + Phosphate in the cytosol. Fructose-bisphosphatase (EC 3.1.3.11), encoded by PP_5040.
- D-Glucose 6-phosphate ⇌ D-Fructose 6-phosphate in the cytosol. Glucose-6-phosphate isomerase (EC 5.3.1.9), encoded by PP_1808.
- Beta D glucose 6 phosphate + NADP+ → 6-phospho-D-glucono-1,5-lactone + H+ + NADPH in the cytosol. Beta-D-Glucose-6-phosphate NADP+ 1-oxoreductase (EC 1.1.1.363, 1.1.1.49), encoded by PP_1022.
- 6-phospho-D-glucono-1,5-lactone + H2O → 6-Phospho-D-gluconate + H+ in the cytosol. 6-phosphogluconolactonase (EC 3.1.1.31), encoded by PP_1023.
- D-Glucose 1-phosphate + H+ + UTP ⇌ Diphosphate + UDPglucose in the cytosol. UTP-glucose-1-phosphate uridylyltransferase (irreversible) (EC 2.7.7.64, 2.7.7.9), encoded by PP_3821.
- D-Glucose [extracellular space] ⇌ D-Glucose [periplasm]. Glucose transport via diffusion (extracellular to periplasm), encoded by PP_1019 or PP_1445.
- D-Glucose [periplasm] + H2O [periplasm] + Ubiquinone-8 [cytosol] → D-Gluconate [periplasm] + H+ [periplasm] + Ubiquinol-8 [cytosol]. Glucose dehydrogenase (ubiquinone-8 as acceptor) (periplasm), encoded by PP_1444.
- FAD [cytosol] + D-Gluconate [periplasm] ⇌ 2-Dehydro-D-gluconate [periplasm] + FADH2 [cytosol]. GADktpp (EC 1.1.99.3), encoded by PP_3382 and PP_3383.
- ATP + D-Gluconate → 6-Phospho-D-gluconate + ADP + H+ in the cytosol. Gluconokinase (EC 2.7.1.12), encoded by PP_3416.
- ATP + D-Glucose → ADP + D-Glucose 6-phosphate + H+ in the cytosol. Hexokinase (D-glucose:ATP) (EC 2.7.1.1, 2.7.1.2), encoded by PP_1011.
- D-Glucose 6-phosphate + NADP+ → 6-phospho-D-glucono-1,5-lactone + H+ + NADPH in the cytosol. Glucose 6-phosphate dehydrogenase (EC 1.1.1.363, 1.1.1.49), encoded by PP_1022.
- D-Glucose 1-phosphate ⇌ D-Glucose 6-phosphate in the cytosol. Phosphoglucomutase (EC 5.4.2.2, 5.4.2.5, 5.4.2.8), encoded by PP_1777.
- L-Malate + NAD+ → CO2 + NADH + Pyruvate in the cytosol. Malic enzyme (NAD) (EC 1.1.1.38, 1.1.1.39), encoded by PP_5085.

Genes: PP_3378, PP_1024, PP_1010, PP_4960, PP_5040, PP_1022, PP_3382, PP_3383, PP_3821, PP_1444, PP_1019, PP_1445, PP_3416, PP_1011, PP_5085, PP_5346, PP_5366, PP_0338, PP_0339, PP_4187, PP_1808, PP_1023, PP_3376, PP_1777, PP_1505, PP_2082

Subsystem: Glycolysis